Cardiolipin Biosynthesis CL(8:0/15:0/17:0/18:2(9Z,11Z)) (SMP0310833)

Organism: Mus musculus
Category: Metabolite Pathway / Metabolic

Description
Cardiolipin (CL) is an important component of the inner mitochondrial membrane where it constitutes about 20% of the total lipid composition. It is essential for the optimal function of numerous enzymes that are involved in mitochondrial energy metabolism (Wikipedia). Cardiolipin biosynthesis occurs mainly in the mitochondria, but there also exists an alternative synthesis route for CDP-diacylglycerol that takes place in the endoplasmic reticulum. This second route may supplement this pathway. All membrane-localized enzymes are coloured dark green in the image. First, dihydroxyacetone phosphate (or glycerone phosphate) from glycolysis is used by the cytosolic enzyme glycerol-3-phosphate dehydrogenase [NAD(+)] to synthesize sn-glycerol 3-phosphate. Second, the mitochondrial outer membrane enzyme glycerol-3-phosphate acyltransferase esterifies an acyl-group to the sn-1 position of sn-glycerol 3-phosphate to form 1-acyl-sn-glycerol 3-phosphate (lysophosphatidic acid or LPA). Third, the enzyme 1-acyl-sn-glycerol-3-phosphate acyltransferase converts LPA into phosphatidic acid (PA or 1,2-diacyl-sn-glycerol 3-phosphate) by esterifying an acyl-group to the sn-2 position of the glycerol backbone. PA is then transferred to the inner mitochondrial membrane to continue cardiolipin synthesis. Fourth, magnesium-dependent phosphatidate cytidylyltransferase catalyzes the conversion of PA into CDP-diacylglycerol. Fifth, CDP-diacylglycerol--glycerol-3-phosphate 3-phosphatidyltransferase synthesizes phosphatidylglycerophosphate (PGP). Sixth, phosphatidylglycerophosphatase and protein-tyrosine phosphatase dephosphorylates PGP to form phosphatidylglycerol (PG). Last, cardiolipin synthase catalyzes the synthesis of cardiolipin by transferring a phosphatidyl group from a second CDP-diacylglycerol to PG. It requires a divalent metal cation cofactor.

References
PMID 3027100, PMID 3755721, PMID 3015943, PMID 1721057, PMID 16682971, PMID 16141072